# Cardiolipin Biosynthesis CL(20:2(11Z,14Z)/14:0/16:1(9Z)/20:5(5Z,8Z,11Z,14Z,17Z)) (SMP0671455)

Organism: Rattus norvegicus
Category: Metabolite Pathway / Metabolic
Propagated by homology from SMP0228870

## Description
Cardiolipin (CL) is an important component of the inner mitochondrial membrane where it constitutes about 20% of the total lipid composition. It is essential for the optimal function of numerous enzymes that are involved in mitochondrial energy metabolism (Wikipedia). Cardiolipin biosynthesis occurs mainly in the mitochondria, but there also exists an alternative synthesis route for CDP-diacylglycerol that takes place in the endoplasmic reticulum. This second route may supplement this pathway. All membrane-localized enzymes are coloured dark green in the image. First, dihydroxyacetone phosphate (or glycerone phosphate) from glycolysis is used by the cytosolic enzyme glycerol-3-phosphate dehydrogenase [NAD(+)] to synthesize sn-glycerol 3-phosphate. Second, the mitochondrial outer membrane enzyme glycerol-3-phosphate acyltransferase esterifies an acyl-group to the sn-1 position of sn-glycerol 3-phosphate to form 1-acyl-sn-glycerol 3-phosphate (lysophosphatidic acid or LPA). Third, the enzyme 1-acyl-sn-glycerol-3-phosphate acyltransferase converts LPA into phosphatidic acid (PA or 1,2-diacyl-sn-glycerol 3-phosphate) by esterifying an acyl-group to the sn-2 position of the glycerol backbone. PA is then transferred to the inner mitochondrial membrane to continue cardiolipin synthesis. Fourth, magnesium-dependent phosphatidate cytidylyltransferase catalyzes the conversion of PA into CDP-diacylglycerol. Fifth, CDP-diacylglycerol--glycerol-3-phosphate 3-phosphatidyltransferase synthesizes phosphatidylglycerophosphate (PGP). Sixth, phosphatidylglycerophosphatase and protein-tyrosine phosphatase dephosphorylates PGP to form phosphatidylglycerol (PG). Last, cardiolipin synthase catalyzes the synthesis of cardiolipin by transferring a phosphatidyl group from a second CDP-diacylglycerol to PG. It requires a divalent metal cation cofactor.

## References
PMID 15057822, PMID 22673903, PMID 15489334, PMID 15632090